Organism: Saccharomyces cerevisiae
Category: Metabolite Pathway / Metabolic

## Steps
1. Hydrogen Ion + Glycerone phosphate + NADPH => NADP + Glycerol 3-phosphate
2. (2E)-Hexadecenoyl-CoA + Glycerol 3-phosphate => Coenzyme A + 1-palmitoylglycerol 3-phosphate; enzyme: Glycerol-3-phosphate O-acyltransferase (GPT2, SCT1)
3. Palmityl-CoA + 1-palmitoylglycerol 3-phosphate => Coenzyme A + PA(12:0/15:1(11Z)); enzyme: oleoyl-CoA: lysophosphatidate acyltransferase (LOA1, ALE1, TGL4, SLC1, TGL5)
4. Transport: PA(12:0/15:1(11Z)) [Mitochondrial Outer Membrane] => PA(12:0/15:1(11Z)) [Inner Membrane]; transporter: Ups1/Mdm35p heterodimer (UPS1, MDM35)
5. Transport: PA(12:0/15:1(11Z)) [Endoplasmic Reticulum] => PA(12:0/15:1(11Z)) [Mitochondrial Outer Membrane]; transporter: ERMES COMPLEX (MMM1, MDM12, MDM10, MDM34)
6. Cytidine triphosphate + Hydrogen Ion + PA(12:0/15:1(11Z)) => CDP-DG(12:0/15:1(11Z)) + Pyrophosphate; enzyme: Phosphatidate cytidylyltransferase (CDS1, TAM41); EC 2.7.7.41
7. CDP-DG(12:0/15:1(11Z)) + Glycerol 3-phosphate => Cytidine monophosphate + PGP(16:0/16:0) + Hydrogen Ion; enzyme: CDP-diacylglycerol--glycerol-3-phosphate 3-phosphatidyltransferase (PGS1); EC 2.7.8.5
8. Water + PGP(16:0/16:0) => PG(16:0/16:0) + Phosphate; enzyme: Phosphatidylglycerophosphatase GEP4, mitochondrial (GEP4); EC 3.1.3.27
9. PG(16:0/16:0) + CDP-DG(18:1(11Z)/27:0) => Cytidine monophosphate + CL(12:0/15:1(11Z)/18:1(11Z)/27:0) + Hydrogen Ion; enzyme: Cardiolipin synthase (CMP-forming) (CRD1); EC 2.7.8.41
10. CL(12:0/15:1(11Z)/18:1(11Z)/27:0) => CL(12:0/15:1(11Z)/18:1(11Z)/27:0) (the change is not specified)
11. CL(12:0/15:1(11Z)/18:1(11Z)/27:0) => 1-MLCL(0:0/16:0/16:0/16:0); enzyme: lipase Cldp1 (CENPK1137D_3078)
12. 1-MLCL(0:0/16:0/16:0/16:0) => 2-MLCL(16:0/16:0/16:0/0:0)
13. 2-MLCL(16:0/16:0/16:0/0:0) => 2-MLCL(16:0/16:0/16:0/0:0) (the change is not specified)
14. 2-MLCL(16:0/16:0/16:0/0:0) => CL(12:0/15:1(11Z)/18:1(11Z)/27:0); enzyme: transacylase Taz1p (CENPK1137D_1833)

## Proteins
Glycerol-3-phosphate O-acyltransferase 2 (GPT2, P36148); Glycerol-3-phosphate O-acyltransferase 1 (SCT1, P32784); acyl-CoA:lyso-phospholipid acyltransferase (ALE1, Q08548); Probable 1-acyl-sn-glycerol-3-phosphate acyltransferase (SLC1, P33333); Lipase 4 (TGL4, P36165); Lysophosphatidic acid:oleoyl-CoA acyltransferase 1 (LOA1, Q06508); Lipase 5 (TGL5, Q12043); CDP-diacylglycerol--glycerol-3-phosphate 3-phosphatidyltransferase (PGS1, P25578); Phosphatidate cytidylyltransferase, mitochondrial (TAM41, P53230); Phosphatidylglycerophosphatase GEP4, mitochondrial (GEP4, P38812); Protein UPS1, mitochondrial (UPS1, Q05776); Mitochondrial distribution and morphology protein 34 (MDM34, P53083); Phosphatidate cytidylyltransferase (CDS1, P38221); Mitochondrial distribution and morphology protein 35 (MDM35, O60200); Maintenance of mitochondrial morphology protein 1 (MMM1, P41800); Mitochondrial distribution and morphology protein 10 (MDM10, P18409); Mitochondrial distribution and morphology protein 12 (MDM12, Q92328); Cardiolipin synthase (CMP-forming) (CRD1, Q07560); lipase Cldp1 (CENPK1137D_3078, N1P9W4); transacylase Taz1p (CENPK1137D_1833, N1NWI7)

## Metabolites
(2E)-Hexadecenoyl-CoA; 1-MLCL(0:0/16:0/16:0/16:0); 1-palmitoylglycerol 3-phosphate; 2-MLCL(16:0/16:0/16:0/0:0); CDP-DG(12:0/15:1(11Z)); CDP-DG(18:1(11Z)/27:0); CL(12:0/15:1(11Z)/18:1(11Z)/27:0); Coenzyme A; Cytidine monophosphate; Cytidine triphosphate; Glycerol 3-phosphate; Glycerone phosphate; Hydrogen Ion; NADP; NADPH; PA(12:0/15:1(11Z)); PG(16:0/16:0); PGP(16:0/16:0); Palmityl-CoA; Phosphate; Pyrophosphate; Water

## Summary
The biosynthesis of cardiolipin (CL) begins in the endoplasmic reticulum. Glycerone phosphate interacts with an NADPH resulting in the release of NADP and glycerol 3-phosphate. Glycerol 3-phosphate reacts with glycerol-3-phosphate O-acyltransferase resulting in the release of 1-acyl-sn-glycerol 3-phosphate (lysophosphatidic acid or LysoPA). The resulting compound reacts with an acyl-CoA via lysophosphatidate acyltransferase, resulting in the release of a phosphatidic acid (PA or 1,2-diacyl-sn-glycerol 3-phosphate). Phosphatidic acid is transported to the mitochondrial outer membrane. Once in, it gets transported into the mitochondrial inner membrane. The phosphatidic acid reacts with cytidine triphosphate through a phosphatidate cytidyltransferase resulting in the release of a CDP-diacylglycerol (CDP-DG). The resulting compound reacts with a glycerol 3-phosphate through a CDP-diacylglycerol-glycerol-3-phosphate 3-phosphatidyltransferase resulting in the release of cytidine monophosphate and phosphatidylglycerophosphate (PGP). PGP reacts with phosphatidylglycerophosphatase GEP4 resulting in the release of phosphatidylglycerol (PG). PG reacts with a CDP-DG through a cardiolipin synthase resulting in the release of CL and cytidine monophosphate. Cardiolipin remodelling begins with the removal of an acyl chain to form 1-monolysocardiolipin (1-MLCL) via the lipase Cld1p. This is followed by the enzyme Taz1p transferring an acyl chain from a phospholipid (e.g. phosphatidylcholine) to reform cardiolipin.

## References
PMID 8196651, PMID 7961476, PMID 15210723, PMID 7476212, PMID 8789261, PMID 9169874, PMID 11544256, PMID 8196765, PMID 24374639, PMID 7608137, PMID 1332308, PMID 8972579, PMID 8203164

Pathway: Cardiolipin Biosynthesis CL(12:0/15:1(11Z)/18:1(11Z)/27:0) (SMP0006212, PW007010)